EMBL GEMs Gemmatimonas aurantiaca T 27: Transport, extracellular
Organism: Gemmatimonas aurantiaca T 27
24 reactions and 14 genes.
The model file names no subsystems; reactions are grouped by the subsystem or pathway that their identifiers have in BiGG, VMH, KEGG or MetaCyc, so a group may be only a fragment of its pathway.

- Acetoacetate [extracellular space] + H+ [extracellular space] <-> Acetoacetate [cytosol] + H+ [cytosol]. Acetoacetate transport via proton symport, no gene assigned.
- Acetaldehyde [extracellular space] <-> Acetaldehyde [cytosol]. Acetaldehyde reversible transport, spontaneous (no gene).
- L-Arginine [extracellular space] + H+ [extracellular space] -> L-Arginine [cytosol] + H+ [cytosol]. L arganine reversible transport via proton symport, encoded by WP_012682921.1 or WP_012683495.1.
- Benzoate [extracellular space] <-> Benzoate [cytosol]. Benzoate transport (diffusion), spontaneous (no gene).
- CO2 [extracellular space] <-> CO2 [cytosol]. CO2 transporter via diffusion, spontaneous (no gene).
- D-Glyceraldehyde [extracellular space] <-> D-Glyceraldehyde [cytosol]. Glyceraldehyde facilitated diffusion, encoded by WP_041266748.1.
- Glycerol [cytosol] <-> Glycerol [extracellular space]. Glycerol transport via channel, encoded by WP_041266748.1.
- Reduced glutathione [extracellular space] -> Reduced glutathione [cytosol]. Glutathione transport, no gene assigned.
- H2O [extracellular space] <-> H2O [cytosol]. H2O transport via diffusion, encoded by WP_015895110.1 (can also be spontaneous).
- Hydrogen sulfide [extracellular space] <-> Hydrogen sulfide [cytosol]. H2St, spontaneous (no gene).
- H+ [extracellular space] + Potassium [extracellular space] -> H+ [cytosol] + Potassium [cytosol]. Potassium reversible transport  via proton symport, encoded by WP_012682284.1.
- Sodium [cytosol] + H+ [extracellular space] -> H+ [cytosol] + Sodium [extracellular space]. Sodium proton antiporter  HNA is 11, encoded by WP_015894992.1.
- Ammonium [extracellular space] <-> Ammonium [cytosol]. Ammonia reversible transport, encoded by WP_012682879.1 (can also be spontaneous).
- NMN [extracellular space] -> NMN [cytosol]. NMN permease, encoded by WP_012681876.1.
- O2 [extracellular space] <-> O2 [cytosol]. O2 transport  diffusion, spontaneous (no gene).
- H+ [extracellular space] + Phosphate [extracellular space] <-> H+ [cytosol] + Phosphate [cytosol]. Phosphate reversible transport via symport, encoded by WP_015894184.1.
- Sodium [extracellular space] + (R)-Pantothenate [extracellular space] <-> Sodium [cytosol] + (R)-Pantothenate [cytosol]. Pantothenate sodium symporter, encoded by WP_012683617.1.
- H+ [extracellular space] + L-Proline [extracellular space] <-> H+ [cytosol] + L-Proline [cytosol]. L proline reversible transport via proton symport, encoded by WP_012683511.1 or WP_012683617.1.
- Ornithine [cytosol] + Putrescine [extracellular space] <-> Putrescine [cytosol] + Ornithine [extracellular space]. Putrescine/ornithine antiporter, encoded by WP_012683520.1.
- Pyridoxine [extracellular space] <-> Pyridoxine [cytosol]. Pyridoxine transport via diffusion, no gene assigned.
- Spermidine [cytosol] + H+ [extracellular space] -> H+ [cytosol] + Spermidine [extracellular space]. Spermidine transport out via proton antiport, encoded by WP_052574188.1.
- H+ [extracellular space] + Succinate [extracellular space] <-> H+ [cytosol] + Succinate [cytosol]. Succinate transport via proton symport, encoded by WP_012681526.1.
- H+ [extracellular space] + Thiamin [extracellular space] -> H+ [cytosol] + Thiamin [cytosol]. Thiamine transport in via proton symport, no gene assigned.
- Urea [extracellular space] <-> Urea [cytosol]. Urea transport via facilitate diffusion, encoded by WP_041266748.1.

Genes: WP_012682921.1, WP_012683495.1, WP_041266748.1, WP_015895110.1, WP_012682284.1, WP_015894992.1, WP_012682879.1, WP_012681876.1, WP_015894184.1, WP_012683617.1, WP_012683511.1, WP_012683520.1, WP_052574188.1, WP_012681526.1